CoA synthesis in Mycoplasma pneumoniae 309
Subsystem of AGORA2 Mycoplasma pneumoniae 309, a genome-scale metabolic model of Mycoplasma pneumoniae 309, version 2.01. It holds 6 reactions.
Reactions are grouped by the subsystem they have in other AGORA2 strains.

reaction | equation | compartment | EC | gene rule | PMID
acyl-carrier protein synthase | apoprotein + CoA → acyl carrier protein + H+ + adenosine 3,5-bismonophosphate(4-) | cytoplasm | 2.7.8.7 | - | -
Pantothenate Kinase | ATP + (R)-Pantothenate → D-4-Phosphopantothenate + ADP + H+ | cytoplasm | 2.7.1.33 | - | -
Phosphopantothenate-Cysteine Ligase | D-4-Phosphopantothenate + ATP + L-cysteine → N-((R)-4-Phosphopantothenoyl)-L-cysteine + AMP + H+ + Diphosphate | cytoplasm | 6.3.2.-, 6.3.2.5 | - | -
Phosphopantothenoylcysteine Decarboxylase | N-((R)-4-Phosphopantothenoyl)-L-cysteine + H+ → CO2 + Pantetheine 4-phosphate | cytoplasm | 4.1.1.36 | - | -
Phosphopantetheine Adenylyltransferase (Ec 2.7.7.3) | ATP + H+ + Pantetheine 4-phosphate → Dephospho-CoA + Diphosphate | cytoplasm | - | - | -
Dephospho Coenzyme A Kinase | ATP + Dephospho-CoA → ADP + CoA + H+ | cytoplasm | 2.7.1.24 | - | -